One subsystem of EMBL GEMs Lachnospira multipara ATCC 19207, a genome-scale metabolic model of Lachnospira multipara ATCC 19207: 68 reactions and 59 genes.
The model file names no subsystems; reactions are grouped by the subsystem or pathway that their identifiers have in BiGG, VMH, KEGG or MetaCyc, so a group may be only a fragment of its pathway.

1. S-adenosylmethione:2-demthylmenaquinole methyltransferase (menaquinone 8), EC 2.1.1.163
   2-Demethylmenaquinol 8 + S-Adenosyl-L-methionine => S-Adenosyl-L-homocysteine + H+ + Menaquinol 8  (cytosol)
   Genes: WP_027431484.1

2. 4-amino-2-methyl-5-phosphomethylpyrimidine synthetase
   5-amino-1-(5-phospho-D-ribosyl)imidazole + H2O + NAD+ => 4-Amino-2-methyl-5-phosphomethylpyrimidine + 2 Formate + 3 H+ + NADH  (cytosol)
   Genes: WP_027431293.1

3. Phosphomethylpyrimidine kinase, EC 2.7.4.7
   4-Amino-2-methyl-5-phosphomethylpyrimidine + ATP => 2-Methyl-4-amino-5-hydroxymethylpyrimidine diphosphate + ADP  (cytosol)
   Genes: WP_051195412.1 or WP_051195444.1

4. Thiamine-phosphate diphosphorylase, EC 2.5.1.3
   2-Methyl-4-amino-5-hydroxymethylpyrimidine diphosphate + 4-Methyl-5-(2-phosphoethyl)-thiazole + H+ => Diphosphate + Thiamin monophosphate  (cytosol)
   Genes: WP_027430293.1 or WP_027430435.1

5. Thiamine-phosphate kinase, EC 2.7.4.16
   ATP + Thiamin monophosphate => ADP + Thiamine diphosphate  (cytosol)

6. Aspartate 1-decarboxylase, EC 4.1.1.15
   L-Aspartate + H+ => Beta-Alanine + CO2  (cytosol)
   Genes: WP_027430185.1

7. Pantothenate synthase, EC 6.3.2.1
   Beta-Alanine + ATP + (R)-Pantoate => AMP + H+ + (R)-Pantothenate + Diphosphate  (cytosol)
   Genes: WP_027430186.1

8. Pantothenate kinase, EC 2.7.1.33
   ATP + (R)-Pantothenate => D-4'-Phosphopantothenate + ADP + H+  (cytosol)
   Genes: WP_027430648.1

9. Phosphopantothenate-cysteine ligase, EC 6.3.2.5
   D-4'-Phosphopantothenate + CTP + L-Cysteine => N-((R)-4-Phosphopantothenoyl)-L-cysteine + CMP + H+ + Diphosphate  (cytosol)
   Genes: WP_027430649.1

10. Phosphopantothenoylcysteine decarboxylase, EC 4.1.1.36
   N-((R)-4-Phosphopantothenoyl)-L-cysteine + H+ => CO2 + Pantetheine 4'-phosphate  (cytosol)
   Genes: WP_027430649.1

11. Pantetheine-phosphate adenylyltransferase, EC 2.7.7.3
   ATP + H+ + Pantetheine 4'-phosphate => Dephospho-CoA + Diphosphate  (cytosol)
   Genes: WP_027430743.1

12. Dephospho-CoA kinase, EC 2.7.1.24
   ATP + Dephospho-CoA => ADP + CoA + H+  (cytosol)
   Genes: WP_027430705.1

13. L-aspartate oxidase, EC 1.4.3.16
   L-Aspartate + O2 => H+ + Hydrogen peroxide + Iminoaspartate  (cytosol)

14. Quinolinate synthase, EC 2.5.1.72
   Dihydroxyacetone phosphate + Iminoaspartate => 2 H2O + Phosphate + Quinolinate  (cytosol)
   Genes: WP_027432209.1

15. Nicotinate-nucleotide diphosphorylase (carboxylating), EC 2.4.2.19
   2 H+ + 5-Phospho-alpha-D-ribose 1-diphosphate + Quinolinate => CO2 + Nicotinate D-ribonucleotide + Diphosphate  (cytosol)
   Genes: WP_027432211.1

16. 3,4-Dihydroxy-2-butanone-4-phosphate synthase, EC 4.1.99.12
   D-Ribulose 5-phosphate => 3,4-dihydroxy-2-butanone 4-phosphate + Formate + H+  (cytosol)
   Genes: WP_027431253.1

17. Riboflavin synthase, EC 2.5.1.78
   4-(1-D-Ribitylamino)-5-aminouracil + 3,4-dihydroxy-2-butanone 4-phosphate => 6,7-Dimethyl-8-(1-D-ribityl)lumazine + 2 H2O + Phosphate  (cytosol)
   Genes: WP_027431252.1 or (WP_027431252.1 and WP_027431254.1)

18. Riboflavin synthase, EC 2.5.1.9
   2 6,7-Dimethyl-8-(1-D-ribityl)lumazine => 4-(1-D-Ribitylamino)-5-aminouracil + Riboflavin  (cytosol)
   Genes: WP_027431252.1 or (WP_027431252.1 and WP_027431254.1)

19. Riboflavin kinase, EC 2.7.1.26
   ATP + Riboflavin => ADP + FMN + H+  (cytosol)
   Genes: WP_027431779.1

20. FMN adenylyltransferase, EC 2.7.7.2
   ATP + FMN + H+ => FAD + Diphosphate  (cytosol)
   Genes: WP_027431779.1

21. FMN reductase, EC 1.5.1.42
   FMN + H+ + NADH => Reduced FMN + NAD+  (cytosol)
   Genes: WP_027431538.1

22. 2,3-dihydroxybenzoylserine hydrolase
   2,3-dihydroxybenzoylserine + H2O => 2,3-Dihydroxybenzoate + L-Serine  (cytosol)

23. 2,3-dihydroxybenzoate adenylate synthase, EC 2.7.7.58
   2,3-Dihydroxybenzoate + ATP + H+ => (2,3-Dihydroxybenzoyl)adenylate + Diphosphate  (cytosol)

24. Enterochelin synthase
   3 (2,3-Dihydroxybenzoyl)adenylate + 3 L-seryl-AMP => 6 AMP + Enterochelin + 6 H+  (cytosol)

25. (L-seryl)adenylate synthase
   ATP + H+ + L-Serine <=> Diphosphate + L-seryl-AMP  (cytosol)
   Genes: WP_027431762.1 or WP_027431945.1

26. Dihydrofolate synthase, EC 6.3.2.17
   ATP + Dihydropteroate + L-Glutamate => ADP + 7,8-Dihydrofolate + H+ + Phosphate  (cytosol)
   Genes: WP_027430233.1 or WP_051195437.1

27. Dihydrofolate reductase, EC 1.5.1.3
   7,8-Dihydrofolate + H+ + NADPH <=> NADP+ + 5,6,7,8-Tetrahydrofolate  (cytosol)
   Genes: WP_027430457.1

28. Glutathione oxidoreductase, EC 1.8.1.7
   Oxidized glutathione + H+ + NADPH <=> 2 Reduced glutathione + NADP+  (cytosol)

29. GTP cyclohydrolase I, EC 3.5.4.16
   GTP + H2O => 2-Amino-4-hydroxy-6-(erythro-1,2,3-trihydroxypropyl)dihydropteridine triphosphate + Formate + H+  (cytosol)
   Genes: WP_027431564.1 or WP_027431658.1

30. Dihydroneopterin triphosphate pyrophosphatase, EC 3.6.1.67
   2-Amino-4-hydroxy-6-(erythro-1,2,3-trihydroxypropyl)dihydropteridine triphosphate + H2O => Dihydroneopterin monophosphate + H+ + Diphosphate  (cytosol)
   Genes: WP_027430182.1 or WP_034246166.1 or WP_051195454.1

31. Dihydroneopterin monophosphate dephosphorylase, EC 3.6.1.-
   Dihydroneopterin monophosphate + H2O => Dihydroneopterin + Phosphate  (cytosol)
   Genes: WP_034246166.1

32. GTP cyclohydrolase II (25drapp), EC 3.5.4.25
   GTP + 3 H2O => 2,5-Diamino-6-(ribosylamino)-4-(3H)-pyrimidinone 5'-phosphate + Formate + 2 H+ + Diphosphate  (cytosol)
   Genes: WP_027431253.1

33. Diaminohydroxyphosphoribosylaminopryrimidine deaminase (25drapp), EC 3.5.4.26
   2,5-Diamino-6-(ribosylamino)-4-(3H)-pyrimidinone 5'-phosphate + H+ + H2O => 5-Amino-6-(5'-phosphoribosylamino)uracil + Ammonium  (cytosol)

34. 5-amino-6-(5-phosphoribosylamino)uracil reductase, EC 1.1.1.193
   5-Amino-6-(5'-phosphoribosylamino)uracil + H+ + NADPH => 5-Amino-6-(5'-phosphoribitylamino)uracil + NADP+  (cytosol)
   Genes: WP_027431255.1

35. Pyrimidine phosphatase, EC 3.1.3.-
   5-Amino-6-(5'-phosphoribitylamino)uracil + H2O => 4-(1-D-Ribitylamino)-5-aminouracil + Phosphate  (cytosol)

36. GTP diphosphokinase, EC 2.7.6.5
   ATP + GTP => AMP + Guanosine 3'-diphosphate 5'-triphosphate + H+  (cytosol)
   Genes: WP_034245148.1 or WP_051195490.1

37. Guanosine 3'-diphosphate 5'-triphosphate 3'-diphosphatase, EC 3.1.7.2
   Guanosine 3'-diphosphate 5'-triphosphate + H2O => GTP + Diphosphate  (cytosol)

38. Hydroxymethylpyrimidine kinase (ATP), EC 2.7.1.49
   4-Amino-5-hydroxymethyl-2-methylpyrimidine + ATP => 4-Amino-2-methyl-5-phosphomethylpyrimidine + ADP + H+  (cytosol)
   Genes: WP_051195412.1 or WP_051195444.1

39. 3-methyl-2-oxobutanoate hydroxymethyltransferase, EC 2.1.2.11
   3-Methyl-2-oxobutanoate + H2O + 5,10-Methylenetetrahydrofolate => 2-Dehydropantoate + 5,6,7,8-Tetrahydrofolate  (cytosol)
   Genes: WP_027430187.1

40. 2-dehydropantoate 2-reductase, EC 1.1.1.169
   2-Dehydropantoate + H+ + NADPH => NADP+ + (R)-Pantoate  (cytosol)
   Genes: WP_081669462.1

41. NAD diphosphatase, EC 3.6.1.9
   H2O + NAD+ => AMP + 2 H+ + NMN  (cytosol)
   Genes: WP_027430593.1 or WP_051195376.1

42. Nicotinamide-nucleotide adenylyltransferase, EC 2.7.7.18
   ATP + H+ + NMN => NAD+ + Diphosphate  (cytosol)
   Genes: WP_027430761.1

43. NAD kinase, EC 2.7.1.23
   ATP + NAD+ => ADP + H+ + NADP+  (cytosol)
   Genes: WP_027430701.1

44. NAD synthase (nh3), EC 6.3.1.5
   ATP + Deamino-NAD+ + Ammonium => AMP + H+ + NAD+ + Diphosphate  (cytosol)
   Genes: WP_027430440.1

45. Nicotinic acid mononucleotide pyrophosphorylase, EC 6.3.4.21
   ATP + H2O + Nicotinate + 5-Phospho-alpha-D-ribose 1-diphosphate => ADP + Nicotinate D-ribonucleotide + Phosphate + Diphosphate  (cytosol)
   Genes: WP_027431630.1

46. Naphthoate synthase, EC 4.1.3.36
   O-Succinylbenzoyl-CoA => CoA + 1,4-Dihydroxy-2-naphthoate  (cytosol)

47. 1,4-dihydroxy-2-naphthoate octaprenyltransferase
   1,4-Dihydroxy-2-naphthoate + All-trans-Octaprenyl diphosphate => 2-Demethylmenaquinone 8 + CO2 + H+ + Diphosphate  (cytosol)

48. 4-Hydroxy-L-threonine kinase, EC 2.7.1
   4-Hydroxy-L-threonine + ATP => ADP + H+ + O-Phospho-4-hydroxy-L-threonine  (cytosol)

49. 4-Hydroxy-L-threonine synthase, EC 4.2.3.1
   H2O + O-Phospho-4-hydroxy-L-threonine => 4-Hydroxy-L-threonine + Phosphate  (cytosol)
   Genes: WP_027431186.1

50. D-alanine transaminase
   D-Alanine + Pyridoxal 5'-phosphate => Pyridoxamine 5'-phosphate + Pyruvate  (cytosol)
   Genes: WP_027431175.1

51. Pyridoxamine 5'-phosphate oxidase, EC 1.4.3.5
   H2O + O2 + Pyridoxamine 5'-phosphate => Hydrogen peroxide + Ammonium + Pyridoxal 5'-phosphate  (cytosol)

52. Alanine transaminase
   L-Alanine + Pyridoxal 5'-phosphate => Pyridoxamine 5'-phosphate + Pyruvate  (cytosol)
   Genes: WP_027431175.1

53. 1-deoxy-D-xylulose 5-phosphate synthase, EC 2.2.1.7
   Glyceraldehyde 3-phosphate + H+ + Pyruvate => CO2 + 1-deoxy-D-xylulose 5-phosphate  (cytosol)
   Genes: WP_027430699.1

54. 1-deoxy-D-xylulose reductoisomerase, EC 1.1.1.267
   1-deoxy-D-xylulose 5-phosphate + H+ + NADPH => 2-C-methyl-D-erythritol 4-phosphate + NADP+  (cytosol)
   Genes: WP_027431318.1

55. 2-C-methyl-D-erythritol 4-phosphate cytidylyltransferase, EC 2.7.7.60
   2-C-methyl-D-erythritol 4-phosphate + CTP + H+ => 4-(cytidine 5'-diphospho)-2-C-methyl-D-erythritol + Diphosphate  (cytosol)
   Genes: WP_034246470.1

56. 4-(cytidine 5'-diphospho)-2-C-methyl-D-erythritol kinase, EC 2.7.1.148
   4-(cytidine 5'-diphospho)-2-C-methyl-D-erythritol + ATP => 2-phospho-4-(cytidine 5'-diphospho)-2-C-methyl-D-erythritol + ADP + H+  (cytosol)
   Genes: WP_027430914.1

57. 2-C-methyl-D-erythritol 2,4-cyclodiphosphate synthase, EC 4.6.1.12
   2-phospho-4-(cytidine 5'-diphospho)-2-C-methyl-D-erythritol => 2-C-methyl-D-erythritol 2,4-cyclodiphosphate + CMP  (cytosol)
   Genes: WP_027431868.1

58. 2C-methyl-D-erythritol 2,4 cyclodiphosphate dehydratase
   2-C-methyl-D-erythritol 2,4-cyclodiphosphate + NADH => 1-hydroxy-2-methyl-2-(E)-butenyl 4-diphosphate + H2O + NAD+  (cytosol)
   Genes: WP_027431316.1

59. 1-hydroxy-2-methyl-2-(E)-butenyl 4-diphosphate reductase (dmpp), EC 1.17.1.2
   H+ + 1-hydroxy-2-methyl-2-(E)-butenyl 4-diphosphate + NADH => Dimethylallyl diphosphate + H2O + NAD+  (cytosol)
   Genes: WP_027431814.1 or WP_027431815.1

60. Dimethylallyltranstransferase, EC 2.5.1.1
   Dimethylallyl diphosphate + Isopentenyl diphosphate => Geranyl diphosphate + Diphosphate  (cytosol)
   Genes: WP_027430698.1

61. Geranyltranstransferase, EC 2.5.1.10
   Geranyl diphosphate + Isopentenyl diphosphate => Farnesyl diphosphate + Diphosphate  (cytosol)
   Genes: WP_027430698.1

62. Octaprenyl pyrophosphate synthase, EC 2.5.1.90
   Farnesyl diphosphate + 5 Isopentenyl diphosphate => All-trans-Octaprenyl diphosphate + 5 Diphosphate  (cytosol)

63. Undecaprenyl diphosphate synthase, EC 2.5.1, 2.5.1.31, 2.5.1.
   Farnesyl diphosphate + 8 Isopentenyl diphosphate => 8 Diphosphate + Undecaprenyl diphosphate  (cytosol)
   Genes: WP_034245924.1

64. Isopentenyl-diphosphate D-isomerase, EC 5.3.3.2
   Isopentenyl diphosphate <=> Dimethylallyl diphosphate  (cytosol)
   Genes: WP_027430497.1 or WP_027431660.1

65. 1-hydroxy-2-methyl-2-(E)-butenyl 4-diphosphate reductase (ipdp), EC 1.17.1.2
   H+ + 1-hydroxy-2-methyl-2-(E)-butenyl 4-diphosphate + NADH => H2O + Isopentenyl diphosphate + NAD+  (cytosol)
   Genes: WP_027431814.1 or WP_027431815.1

66. Thiazole phosphate synthesis
   ATP + L-Cysteine + 1-deoxy-D-xylulose 5-phosphate + L-Tyrosine => 4-Methyl-5-(2-phosphoethyl)-thiazole + L-Alanine + AMP + CO2 + H+ + H2O + Diphosphate + 4-Hydroxy-benzyl alcohol  (cytosol)
   Genes: WP_034245167.1 or (WP_027430301.1 and WP_027430645.1)

67. Pyridoxine 5-phosphate phosphatase, EC 3.1.3.74
   H2O + Pyridoxine 5'-phosphate => Phosphate + Pyridoxine  (cytosol)
   Genes: WP_027430462.1 or WP_027431646.1

68. Pyridoxine kinase, EC 2.7.1.35
   ATP + Pyridoxine => ADP + H+ + Pyridoxine 5'-phosphate  (cytosol)

Subsystem: Cofactor and Prosthetic Group Biosynthesis